Cardiolipin Biosynthesis CL(8:0/a-15:0/i-15:0/i-15:0) (PW422921)

Organism: Mus musculus
Category: Metabolic
Propagated by homology from PW365123

Summary
Cardiolipin (CL) is an important component of the inner mitochondrial membrane where it constitutes about 20% of the total lipid composition. It is essential for the optimal function of numerous enzymes that are involved in mitochondrial energy metabolism (Wikipedia). Cardiolipin biosynthesis occurs mainly in the mitochondria, but there also exists an alternative synthesis route for CDP-diacylglycerol that takes place in the endoplasmic reticulum. This second route may supplement this pathway. All membrane-localized enzymes are coloured dark green in the image. First, dihydroxyacetone phosphate (or glycerone phosphate) from glycolysis is used by the cytosolic enzyme glycerol-3-phosphate dehydrogenase [NAD(+)] to synthesize sn-glycerol 3-phosphate. Second, the mitochondrial outer membrane enzyme glycerol-3-phosphate acyltransferase esterifies an acyl-group to the sn-1 position of sn-glycerol 3-phosphate to form 1-acyl-sn-glycerol 3-phosphate (lysophosphatidic acid or LPA). Third, the enzyme 1-acyl-sn-glycerol-3-phosphate acyltransferase converts LPA into phosphatidic acid (PA or 1,2-diacyl-sn-glycerol 3-phosphate) by esterifying an acyl-group to the sn-2 position of the glycerol backbone. PA is then transferred to the inner mitochondrial membrane to continue cardiolipin synthesis. Fourth, magnesium-dependent phosphatidate cytidylyltransferase catalyzes the conversion of PA into CDP-diacylglycerol. Fifth, CDP-diacylglycerol--glycerol-3-phosphate 3-phosphatidyltransferase synthesizes phosphatidylglycerophosphate (PGP). Sixth, phosphatidylglycerophosphatase and protein-tyrosine phosphatase dephosphorylates PGP to form phosphatidylglycerol (PG). Last, cardiolipin synthase catalyzes the synthesis of cardiolipin by transferring a phosphatidyl group from a second CDP-diacylglycerol to PG. It requires a divalent metal cation cofactor.

Reactions among these elements
1. Dihydroxyacetone phosphate + NADH => Glycerol 3-phosphate + NAD; enzyme: Glycerol-3-phosphate dehydrogenase [NAD(+)], cytoplasmic (Gpd1)
2. Octanoyl-CoA + Glycerol 3-phosphate => Coenzyme A + LysoPA(8:0/0:0); enzyme: Glycerol-3-phosphate acyltransferase (Gpam)
3. LysoPA(8:0/0:0) + Anteisopentadecanoyl-CoA => Coenzyme A + PA(8:0/a-15:0); enzyme: 1-Acyl-sn-glycerol-3-phosphate acyltransferase epsilon

Proteins
Glycerol-3-phosphate dehydrogenase [NAD(+)], cytoplasmic (Gpd1, P13707); Glycerol-3-phosphate dehydrogenase [NAD(+)], cytoplasmic (Gpd1, Q5DTS5); 1-Acyl-sn-glycerol-3-phosphate acyltransferase epsilon (Agpat5, Q9D1E8); 1-acyl-sn-glycerol-3-phosphate acyltransferase epsilon (Agpat5, Q8CGN6); Phosphatidate cytidylyltransferase 2 (Cds2, Q99L43); Phosphatidate cytidylyltransferase 2 (Cds2, Q6NSU1); CDP-diacylglycerol--glycerol-3-phosphate 3-phosphatidyltransferase, mitochondrial (Pgs1, Q8BHF7); CDP-diacylglycerol--glycerol-3-phosphate 3-phosphatidyltransferase, mitochondrial (Pgs1, Q8R4R7); Phosphatidylglycerophosphatase and protein-tyrosine phosphatase 1 (Ptpmt1, Q66GT5); Phosphatidylglycerophosphatase and protein-tyrosine phosphatase 1 (Ptpmt1, Q9D622); Glycerol-3-phosphate acyltransferase; Cardiolipin synthase

Genes in the diagram
Gpam, Crls1

Metabolites
Anteisopentadecanoyl-CoA; CDP-DG(i-15:0/i-15:0); Coenzyme A; Cytidine monophosphate; Cytidine triphosphate; Dihydroxyacetone phosphate; Glycerol 3-phosphate; Hydrogen Ion; LysoPA(8:0/0:0); NAD; NADH; Octanoyl-CoA; PA(8:0/a-15:0); PG(16:0/16:0); Phosphate; Pyrophosphate; Water